One subsystem of Path2Models BMID000000140483, a genome-scale metabolic model of Yersinia pseudotuberculosis serotype IB (strain PB1/+): 3 reactions and 5 genes.
The model assigns no subsystems; reactions are grouped by the KEGG pathway of their KEGG reaction, so a group may be only a fragment of its pathway. Arrows are two-way because the pipeline did not curate directions.

1. acetaldehyde:NAD+ oxidoreductase (CoA-acetylating), EC 1.2.1.10
   H(+) + NADH(2-) + acetyl-CoA(4-) <-> CoA + acetaldehyde + NAD(+)  (intracellular)
   Genes: YPTS_2171 or MetaCyc_GHIH_1535_MONOMER or MetaCyc_GHIH_2395_MONOMER

2. R05247, EC 1.13.11.-, 1.14.12.-
   H(+) + NADH(2-) + dioxygen + p-cumate <-> cis-5,6-dihydroxy-4-isopropylcyclohexa-1,3-dienecarboxylate + NAD(+)  (intracellular)
   Genes: YPTS_3332

3. 2-Hydroxy-5-methyl-cis,cis-muconate 2-Oxo-5-methyl-cis-muconate isomerase, EC 5.3.2.-
   2-Hydroxy-5-methyl-cis,cis-muconate <-> 5-methyl-2-oxo-3-hexene-1,6-dioate  (intracellular)
   Genes: YPTS_4044

Genes: YPTS_2171, MetaCyc_GHIH_1535_MONOMER, MetaCyc_GHIH_2395_MONOMER, YPTS_3332, YPTS_4044

Subsystem: Xylene degradation